257309.4 (emmamglass/PATHGENN): Pentose and glucuronate interconversions
Organism: Corynebacterium diphtheriae NCTC 13129
4 reactions and 4 genes.
The model file names no subsystems; reactions are grouped by the subsystem or pathway that their identifiers have in BiGG, VMH, KEGG or MetaCyc, so a group may be only a fragment of its pathway.
The model names genes by KEGG entries, such as cdi:DIP0862. These are probably homologs, not this organism's own genes.

- UTP + Glucose-1-phosphate ⇌ PPi + UDP-glucose in the cytosol. GALU (EC 2.7.7.9), encoded by cdi:DIP0862.
- D-Altronate + NAD ⇌ D-Tagaturonate + NADH + H+ in the cytosol. D-Altronate:NAD+ 3-oxidoreductase (EC 1.1.1.58), encoded by sbu:SpiBuddy_3010.
- D-Lyxulose + ATP ⇌ D-Xylulose5-phosphate + ADP + H+ in the cytosol. Xylulokinase (EC 2.7.1.17), encoded by cdi:DIP1746.
- 2-Dehydro-3-deoxy-D-xylonate ⇌ Pyruvate + Glycolaldehyde in the cytosol. 2-Dehydro-3-Deoxy-D-Pentonate Glycolaldehyde-Lyase (Pyruvate-Forming) (EC 4.1.2.28), encoded by lpav:PLANPX_0768.

Genes: cdi:DIP0862, sbu:SpiBuddy_3010, cdi:DIP1746, lpav:PLANPX_0768